12633 (SBRG/Pseudomonas_putida_GEMs): tRNA charging
Organism: an organism or community that the file does not name
21 reactions and 22 genes.
The model file names no subsystems; reactions are grouped by the subsystem or pathway that their identifiers have in BiGG, VMH, KEGG or MetaCyc, so a group may be only a fragment of its pathway.

reaction | equation | compartment | EC | gene rule | PMID
ALATRS: Alanyl tRNA synthetase | L-Alanine + ATP + TRNA(Ala) → L-Alanyl-tRNA(Ala) + AMP + Diphosphate | cytosol | 6.1.1.7 | PP_4474 | -
ARGTRS: Arginyl tRNA synthetase | L-Arginine + ATP + TRNA(Arg) → AMP + L-Arginyl-tRNA(Arg) + Diphosphate | cytosol | 6.1.1.19 | PP_5089 | -
ASPTRS: Aspartyl tRNA synthetase | L-Aspartate + ATP + TRNA(Asp) → AMP + L-Aspartyl-tRNA(Asp) + Diphosphate | cytosol | 6.1.1.12 | PP_1213 | -
CYSTRS: Cysteinyl tRNA synthetase | ATP + L-Cysteine + TRNA(Cys) → AMP + L-Cysteinyl-tRNA(Cys) + Diphosphate | cytosol | 6.1.1.16 | PP_2905 | -
GLNTRS: Glutaminyl tRNA synthetase | ATP + L-Glutamine + TRNA(Gln) → AMP + L-Glutaminyl-tRNA(Gln) + Diphosphate | cytosol | 6.1.1.18 | PP_2904 | -
GLYTRS: Glycyl tRNA synthetase | ATP + Glycine + TRNA(Gly) → AMP + Glycyl-tRNA(Gly) + Diphosphate | cytosol | 6.1.1.14 | PP_0060 and PP_0061 | -
HISTRS: Histidyl tRNA synthetase | ATP + L-Histidine + TRNA(His) → AMP + L-Histidyl-tRNA(His) + Diphosphate | cytosol | 6.1.1.21 | PP_0854 | -
ILETRS: Isoleucyl tRNA synthetase | ATP + L-Isoleucine + TRNA(Ile) → AMP + L-Isoleucyl-tRNA(Ile) + Diphosphate | cytosol | 6.1.1.5 | PP_0603 | -
LEUTRS: Leucyl tRNA synthetase | ATP + L-Leucine + TRNA(Leu) → AMP + L-Leucyl-tRNA(Leu) + Diphosphate | cytosol | 6.1.1.4 | PP_4794 | -
LYSTRS: Lysyl tRNA synthetase | ATP + L-Lysine + TRNA(Lys) → AMP + L-Lysine-tRNA (Lys) + Diphosphate | cytosol | 6.1.1.6 | PP_1496 | -
METTRS: Methionyl tRNA synthetase | ATP + L-Methionine + TRNA(Met) → AMP + L-Methionyl-tRNA (Met) + Diphosphate | cytosol | 6.1.1.10 | PP_1097 | -
FMETTRS: Methionyl tRNA formyltransferase | 10-Formyltetrahydrofolate + L-Methionyl-tRNA (Met) → N-Formylmethionyl-tRNA + H+ + 5,6,7,8-Tetrahydrofolate | cytosol | 2.1.2.9 | PP_0067 | -
PHETRS: Phenylalanyl tRNA synthetase | ATP + L-Phenylalanine + TRNA(Phe) → AMP + L-Phenylalanyl-tRNA(Phe) + Diphosphate | cytosol | 6.1.1.20 | PP_2469 and PP_2470 | -
PROTRS: Prolyl tRNA synthetase | ATP + L-Proline + TRNA(Pro) → AMP + Diphosphate + L-Prolyl-tRNA(Pro) | cytosol | 6.1.1.15 | PP_1205 | -
SERTRS: Seryl tRNA synthetase | ATP + L-Serine + TRNA(Ser) → AMP + Diphosphate + L-Seryl-tRNA(Ser) | cytosol | 6.1.1.11 | PP_4000 | -
SERTRS2: Seryl tRNA synthetase selenocystein | ATP + L-Serine + TRNA(SeCys) → AMP + Diphosphate + L-Seryl-tRNA(Sec) | cytosol | 6.1.1.11 | PP_4000 | -
SELCYSS: selenocysteine synthase | Selenophosphate + L-Seryl-tRNA(Sec) → H+ + Phosphate + L-Selenocysteinyl-tRNA(Sec) | cytosol | 2.9.1.1 | selA [PP_0493] | -
THRTRS: Threonyl tRNA synthetase | ATP + L-Threonine + TRNA(Thr) → AMP + Diphosphate + L-Threonyl-tRNA(Thr) | cytosol | 6.1.1.3 | PP_2465 | -
TRPTRS: Tryptophanyl tRNA synthetase | ATP + TRNA(Trp) + L-Tryptophan → AMP + Diphosphate + L-Tryptophanyl-tRNA(Trp) | cytosol | 6.1.1.2 | PP_1311 | -
TYRTRS: tyrosyl tRNA synthetase | ATP + TRNA(Tyr) + L-Tyrosine → AMP + Diphosphate + L-Tyrosyl-tRNA(Tyr) | cytosol | 6.1.1.1 | PP_0436 | -
VALTRS: Valyl tRNA synthetase | ATP + TRNA(Val) + L-Valine → AMP + Diphosphate + L-Valyl-tRNA(Val) | cytosol | 6.1.1.9 | PP_0977 | -

Genes: PP_4474, PP_5089, PP_1213, PP_2905, PP_0067, PP_2904, PP_0060, PP_0061, PP_0854, PP_0603, PP_4794, PP_1496, PP_1097, PP_2469, PP_2470, PP_1205, selA, PP_4000, PP_2465, PP_1311, PP_0436, PP_0977